Path2Models BMID000000142446: Glyoxylate and dicarboxylate metabolism
Organism: Corynebacterium pseudotuberculosis Cp162
14 reactions and 17 genes.
The model assigns no subsystems; reactions are grouped by the KEGG pathway of their KEGG reaction, so a group may be only a fragment of its pathway. Arrows are two-way because the pipeline did not curate directions.

1. isocitrate hydro-lyase (cis-aconitate-forming) (MNXR30609_i), EC 4.2.1.3
   H2O + cis-aconitate(3-) <-> isocitrate(3-)  (intracellular)
   Genes: Cp162_1074

2. citrate hydro-lyase (cis-aconitate-forming) (MNXR443_i), EC 4.2.1.3, 4.2.1.4
   H2O + cis-aconitate(3-) <-> citrate  (intracellular)
   Genes: Cp162_1074

3. acetyl-CoA:oxaloacetate C-acetyltransferase (thioester-hydrolysing) (MNXR1298_i), EC 2.3.3.1, 2.3.3.3, 4.1.3.7
   H2O + acetyl-CoA(4-) + oxaloacetate <-> H(+) + CoA + citrate  (intracellular)
   Genes: Cp162_0603 or Cp162_0649 or Cp162_1156

4. L-Glutamate:ammonia ligase (ADP-forming) (MNXR32767_i), EC 6.3.1.2
   H(+) + L-glutamine zwitterion + ADP + phosphate <-> NH4(+) + ATP + L-glutamate  (intracellular)
   Genes: Cp162_1445 or Cp162_1460

5. glycine synthase (MNXR2758_i), EC 1.4.4.2, 1.8.1.4, 2.1.2.10
   glycine + (6S)-5,6,7,8-tetrahydrofolate + NAD(+) <-> NADH(2-) + CO(2) + NH4(+) + (6R)-5,10-methylenetetrahydrofolate  (intracellular)
   Genes: Cp162_1439 or Cp162_1438

6. 5,10-Methylenetetrahydrofolate:glycine hydroxymethyltransferase (MNXR2619_i), EC 2.1.2.1
   (6R)-5,10-methylenetetrahydrofolate + H2O + glycine <-> L-serine + (6S)-5,6,7,8-tetrahydrofolate  (intracellular)
   Genes: Cp162_0727 or Cp162_1438

7. L-Serine:glyoxylate aminotransferase (MNXR5465_i), EC 2.6.1.45
   L-serine + glyoxylate <-> glycine + 3-hydroxypyruvate  (intracellular)
   Genes: Cp162_0727

8. (S)-malate:NAD+ oxidoreductase (MNXR3464_i), EC 1.1.1.299, 1.1.1.37, 1.1.1.38
   H(+) + NADH(2-) + oxaloacetate <-> NAD(+) + (S)-malate  (intracellular)
   Genes: Cp162_1571

9. ATP:(R)-glycerate 3-phosphotransferase (MNXR2756_i), EC 2.7.1.31
   H(+) + 3-phospho-D-glycerate + ADP <-> D-glycerate + ATP  (intracellular)
   Genes: Cp162_1340

10. (R)-Methylmalonyl-CoA CoA-carbonylmutase (MNXR3604_i), EC 5.4.99.2
   succinyl-CoA(5-) <-> (R)-methylmalonyl-CoA(5-)  (intracellular)
   Genes: Cp162_1063 or Cp162_1064

11. Methylmalonyl-CoA epimerase (MNXR3601_i), EC 5.1.99.1
   (R)-methylmalonyl-CoA(5-) <-> (S)-methylmalonyl-CoA(5-)  (intracellular)
   Genes: Cp162_0853

12. Propanoyl-CoA:carbon-dioxide ligase (ADP-forming) (MNXR4384_i), EC 6.4.1.3
   H(+) + (S)-methylmalonyl-CoA(5-) + ADP + phosphate <-> ATP + bicarbonate + propionyl-CoA(4-)  (intracellular)
   Genes: Cp162_0487 or Cp162_0488

13. hydrogen-peroxide:hydrogen-peroxide oxidoreductase (MNXR1045_i), EC 1.11.1.21, 1.11.1.6
   2 H2O + dioxygen <-> 2 hydrogen peroxide  (intracellular)
   Genes: Cp162_0178

14. (2S)-ethylmalonyl-CoA epimerase (MNXR61288_i), EC 5.1.99.1
   (2S)-ethylmalonyl-CoA <-> (S)-ethylmalonyl-CoA  (intracellular)
   Genes: Cp162_0853